# Tyrosine metabolism - Cupriavidus sp. KK10
KEGG pathway cuk00350
Organism: Cupriavidus sp. KK10 (Prokaryotes > Bacteria > Betaproteobacteria > Cupriavidus)
The steps and any description are KEGG's general ones. This genome's genes are matched to them by orthology.
Class: Metabolism > Amino acid metabolism

Tyrosine degradation, tyrosine => homogentisate (module M00044, complete in this genome)
(1) L-Tyrosine <=> 3-(4-Hydroxyphenyl)pyruvate. L-Tyrosine + 2-Oxoglutarate <=> 3-(4-Hydroxyphenyl)pyruvate + L-Glutamate (R00734, EC 2.6.1.57, 2.6.1.9). Catalysed by histidinol-phosphate aminotransferase: KB879_04250, KB879_29390; aromatic-amino-acid transaminase: KB879_05725, KB879_10180, KB879_35610.
(2) 3-(4-Hydroxyphenyl)pyruvate => Homogentisate. 3-(4-Hydroxyphenyl)pyruvate + Oxygen <=> Homogentisate + CO2 (R02521, EC 1.13.11.27). Catalysed by 4-hydroxyphenylpyruvate dioxygenase: hppD (KB879_10190), KB879_14385.
(3) Homogentisate => 4-Maleylacetoacetate. Homogentisate + Oxygen <=> 4-Maleylacetoacetate (R02519, EC 1.13.11.5). Catalysed by homogentisate 1,2-dioxygenase: hmgA (KB879_13490).
(4) 4-Maleylacetoacetate <=> 4-Fumarylacetoacetate (R03181, EC 5.2.1.2). Catalysed by maleylacetoacetate isomerase: maiA (KB879_09135), maiA (KB879_02185).
(5) 4-Fumarylacetoacetate => Acetoacetate + Fumarate. Acetoacetate + Fumarate <=> 4-Fumarylacetoacetate + H2O (R01364, EC 3.7.1.2). Catalysed by fumarylacetoacetase: fahA (KB879_13485), fahA (KB879_34640); fumarylacetoacetate (FAA) hydrolase: KB879_00600.

Further reactions
  5-Carboxymethyl-2-hydroxymuconate <=> 5-Carboxy-2-oxohept-3-enedioate (R04379, EC 5.3.3.10). Catalysed by 5-carboxymethyl-2-hydroxymuconate isomerase: KB879_11010.
  3,4-Dihydroxyphenylacetaldehyde => 3,4-Dihydroxyphenylacetate. 3,4-Dihydroxyphenylacetaldehyde + NAD+ + H2O <=> 3,4-Dihydroxyphenylacetate + NADH + H+ (R03300, EC 1.2.1.39). Catalysed by phenylacetaldehyde dehydrogenase: KB879_14745.
  Tyramine => 4-Hydroxyphenylacetaldehyde. Tyramine + H2O + Oxygen <=> 4-Hydroxyphenylacetaldehyde + Ammonia + Hydrogen peroxide (R02382, EC 1.4.3.4). Catalysed by monoamine oxidase: KB879_31960, KB879_32030.
  4-Hydroxyphenylacetaldehyde <=> 4-Hydroxyphenylacetate. 4-Hydroxyphenylacetaldehyde + NAD+ + H2O <=> 4-Hydroxyphenylacetate + NADH + H+ (R02695, EC 1.2.1.39). Catalysed by phenylacetaldehyde dehydrogenase: KB879_14745.
  2,5-Dihydroxybenzoate => Maleylpyruvate. 2,5-Dihydroxybenzoate + Oxygen <=> Maleylpyruvate (R02656, EC 1.13.11.4). Catalysed by gentisate 1,2-dioxygenase: gtdA (KB879_09125), KB879_15780.
  3-Fumarylpyruvate => Pyruvate + Fumarate. 3-Fumarylpyruvate + H2O <=> Fumarate + Pyruvate (R01085, EC 3.7.1.20). Catalysed by fumarylpyruvate hydrolase: KB879_02180, KB879_09130.
  4-Hydroxyphenylacetate => 3,4-Dihydroxyphenylacetate. 4-Hydroxyphenylacetate + Oxygen + NADH + H+ <=> 3,4-Dihydroxyphenylacetate + NAD+ + H2O (R02698, EC 1.14.14.9). Catalysed by 4-hydroxyphenylacetate 3-monooxygenase: KB879_19965.
  2,4-Dihydroxyhept-2-enedioate => Succinate semialdehyde. Succinate semialdehyde + Pyruvate <=> 2,4-Dihydroxyhept-2-enedioate (R01647, EC 4.1.2.52). Catalysed by 4-hydroxy-2-oxoheptanedioate aldolase: hpaI (KB879_10680).
  Succinate semialdehyde => Succinate. Succinate semialdehyde + NAD+ + H2O <=> Succinate + NADH + H+ (R00713, EC 1.2.1.16). Catalysed by succinate-semialdehyde dehydrogenase / glutarate-semialdehyde dehydrogenase: KB879_09700, KB879_10675, gabD (KB879_12875), KB879_15435, KB879_33705, KB879_34450.
  Succinate semialdehyde => Succinate. Succinate semialdehyde + NADP+ + H2O <=> Succinate + NADPH + H+ (R00714, EC 1.2.1.16, 1.2.1.79). Catalysed by succinate-semialdehyde dehydrogenase / glutarate-semialdehyde dehydrogenase: KB879_09700, KB879_10675, gabD, KB879_15435, KB879_33705, KB879_34450.
  Dopamine => 3,4-Dihydroxyphenylacetaldehyde. Dopamine + H2O + Oxygen <=> 3,4-Dihydroxyphenylacetaldehyde + Ammonia + Hydrogen peroxide (R04300, EC 1.4.3.4). Catalysed by monoamine oxidase: KB879_31960, KB879_32030.
  3-Methoxytyramine => 3-Methoxy-4-hydroxyphenylacetaldehyde. 3-Methoxytyramine + H2O + Oxygen <=> 3-Methoxy-4-hydroxyphenylacetaldehyde + Hydrogen peroxide + Ammonia (R04890, EC 1.4.3.4). Catalysed by monoamine oxidase: KB879_31960, KB879_32030.
  L-Noradrenaline => 3,4-Dihydroxymandelaldehyde. L-Noradrenaline + H2O + Oxygen <=> 3,4-Dihydroxymandelaldehyde + Ammonia + Hydrogen peroxide (R02532, EC 1.4.3.4). Catalysed by monoamine oxidase: KB879_31960, KB879_32030.
  L-Normetanephrine => 3-Methoxy-4-hydroxyphenylglycolaldehyde. L-Normetanephrine + H2O + Oxygen <=> 3-Methoxy-4-hydroxyphenylglycolaldehyde + Ammonia + Hydrogen peroxide (R04893, EC 1.4.3.4). Catalysed by monoamine oxidase: KB879_31960, KB879_32030.
  L-Adrenaline => 3,4-Dihydroxymandelaldehyde. L-Adrenaline + H2O + Oxygen <=> 3,4-Dihydroxymandelaldehyde + Methylamine + Hydrogen peroxide (R02919, EC 1.4.3.4). Catalysed by monoamine oxidase: KB879_31960, KB879_32030.
  L-Metanephrine => 3-Methoxy-4-hydroxyphenylglycolaldehyde. L-Metanephrine + H2O + Oxygen <=> 3-Methoxy-4-hydroxyphenylglycolaldehyde + Hydrogen peroxide + Methylamine (R04894, EC 1.4.3.4). Catalysed by monoamine oxidase: KB879_31960, KB879_32030.
  3-Hydroxyphenylacetate => 3,4-Dihydroxyphenylacetate. 3-Hydroxyphenylacetate + Oxygen + NADH + H+ <=> 3,4-Dihydroxyphenylacetate + NAD+ + H2O (R03299, EC 1.14.14.9). Catalysed by 4-hydroxyphenylacetate 3-monooxygenase: KB879_19965.
  (R)-3-(4-Hydroxyphenyl)lactate <=> 3-(4-Hydroxyphenyl)pyruvate. (R)-3-(4-Hydroxyphenyl)lactate + NAD+ <=> 3-(4-Hydroxyphenyl)pyruvate + NADH + H+ (R03337, EC 1.1.1.237). Catalysed by hydroxycarboxylate dehydrogenase B: KB879_09545.
  (R)-3-(4-Hydroxyphenyl)lactate <=> 3-(4-Hydroxyphenyl)pyruvate. (R)-3-(4-Hydroxyphenyl)lactate + NADP+ <=> 3-(4-Hydroxyphenyl)pyruvate + NADPH + H+ (R03339, EC 1.1.1.237). Catalysed by hydroxycarboxylate dehydrogenase B: KB879_09545.
  3,4-Dihydroxyphenylethyleneglycol <=> 3,4-Dihydroxymandelaldehyde. 3,4-Dihydroxyphenylethyleneglycol + NAD+ <=> 3,4-Dihydroxymandelaldehyde + NADH + H+ (R04880, EC 1.1.1.1). Catalysed by S-(hydroxymethyl)glutathione dehydrogenase / alcohol dehydrogenase: KB879_10795, KB879_15100, KB879_35250, KB879_32330; alcohol dehydrogenase, propanol-preferring: KB879_11925; alcohol dehydrogenase: KB879_11895.

Modules complete in this genome
  Tyrosine degradation, tyrosine => homogentisate (M00044)
